Bdivergens1802A (maureencarey/paradigm): Aromatic Compounds Degradation, B Ketoadipate pathway
Organism: an organism or community that the file does not name
3 reactions and 1 gene.
The model file names no subsystems; reactions are grouped by the subsystem or pathway that their identifiers have in BiGG, VMH, KEGG or MetaCyc, so a group may be only a fragment of its pathway.

1. 4-Coumarate:Coa Ligase (AMP-Forming) (4CMCOAS), EC 6.2.1.12
   Trans 4 Hydroxycinnamate + ATP + CoA -> AMP + P coumaroyl CoA + Diphosphate  (cytoplasm)
   Genes: Bdiv_016930-t42_1-p1

2. Feruloyl coenzyme A synthetase  AMP forming (CAFFCOA), EC 6.2.1.12
   3,4-Dihydroxy-trans-cinnamate + ATP + CoA -> AMP + Caffeoyl-CoA + Diphosphate  (cytoplasm)
   Genes: Bdiv_016930-t42_1-p1

3. Feruloyl coenzyme A synthetase  AMP forming (FERULCOAS), EC 6.2.1.34, 6.2.1.12
   ATP + CoA + Ferulate -> AMP + Feruloyl-CoA + Diphosphate  (cytoplasm)
   Genes: Bdiv_016930-t42_1-p1